1653434.9 (emmamglass/ProbioticsAndWomensHealth): Pentose and glucuronate interconversions
Organism: Sellimonas intestinalis
13 reactions and 15 genes.
The model file names no subsystems; reactions are grouped by the subsystem or pathway that their identifiers have in BiGG, VMH, KEGG or MetaCyc, so a group may be only a fragment of its pathway.
Gene identifiers with a prefix, such as ljr:NCTC11533_02028, appear to be sequence matches in KEGG and can belong to other species.

- UTP + Glucose-1-phosphate ⇌ PPi + UDP-glucose in the cytosol. GALU (EC 2.7.7.9), encoded by ljr:NCTC11533_02028.
- beta-D-Xylose + NADP ⇌ D-Xylonolactone + NADPH + H+ in the cytosol. D-xylose:NADP+ 1-oxidoreductase (EC 1.1.1.179), encoded by ppol:X809_04420.
- 2,5-Dioxopentanoate + H2O + NADP ⇌ NADPH + 2-Oxoglutarate + 2 H+ in the cytosol. 2,5-dioxopentanoate:NADP+ 5-oxidoreductase (EC 1.2.1.26, 1.2.1.3), encoded by eel:EUBELI_00427 or dov:DSCO28_43750 or dsy:DSY1102.
- 3-Dehydro-L-gulonate + ATP ⇌ 3-keto-L-gulonate-6-phosphate + ADP + H+ in the cytosol. ATP:3-dehydro-L-gulonate 6-phosphotransferase (EC 2.7.1.53), encoded by rgn:RGna_15135.
- L-Lyxulose + ATP ⇌ L-Xylulose 5-phosphate + ADP + H+ in the cytosol. ATP:L-xylulose 5-phosphotransferase (EC 2.7.1.53), encoded by rgn:RGna_15135.
- L-ribulose-5-phosphate ⇌ L-Xylulose 5-phosphate in the cytosol. Ribulose Phosphate 3 Epimerase (EC 5.-.-.-, 5.1.3.1, 5.1.3.22), encoded by byl:A4V09_22230 or jeh:EJN90_09440 or dai:Desaci_0195.
- alpha-L-Arabinose ⇌ L-Ribulose in the cytosol. L-Arabinose aldose-ketose-isomerase (EC 5.3.1.4), encoded by rto:RTO_26010.
- ATP + L-Ribulose ⇌ L-ribulose-5-phosphate + ADP + H+ in the cytosol. ATP:L-ribulose 5-phosphotransferase (EC 2.7.1.16), encoded by lpl:lp_3556.
- L-ribulose-5-phosphate ⇌ D-Xylulose5-phosphate in the cytosol. L-ribulose-5-phosphate 4-epimerase (EC 5.1.3.4), encoded by byl:A4V09_12670.
- D-Lyxulose + ATP ⇌ ADP + H+ + D-Xylulose5-phosphate in the cytosol. Xylulokinase (EC 2.7.1.17), encoded by cbol:CGC65_19800.
- D-Lyxulose ⇌ alpha-D-Lyxose in the cytosol. D-Lyxose aldose-ketose-isomerase (EC 5.3.1.15), encoded by ova:OBV_26850.
- alpha-D-Ribulose + ATP ⇌ ADP + H+ + D-Ribulose5-phosphate in the cytosol. ATP:D-ribulose 5-phosphotransferase (EC 2.7.1.16), encoded by lpl:lp_3556.
- Ribitol 5-phosphate + CTP ⇌ CDP-ribitol + PPi in the cytosol. CTP:D-ribitol-5-phosphate cytidylyltransferase (EC 2.7.7.40), encoded by sele:ADJ74_01405.